One subsystem of iBsu1147_modify-checkpoint (tibbdc/ecBSU1), a genome-scale metabolic model of Bacillus subtilis subsp. subtilis str. 168: 4 reactions and 1 gene.
The model file names no subsystems; reactions are grouped by the subsystem or pathway that their identifiers have in BiGG, VMH, KEGG or MetaCyc, so a group may be only a fragment of its pathway.

1. Epoxide hydrolase (EC 3.3.2.9)
   (1R,2S)-Naphthalene 1,2-oxide + H2O <=> 1,2-Dihydronaphthalene-1,2-diol  (cytosol)
   Genes: ephM

2. Epoxide hydrolase (EC 3.3.2.9)
   (1S,2R)-Naphthalene 1,2-oxide + H2O <=> 1,2-Dihydronaphthalene-1,2-diol  (cytosol)
   Genes: ephM

3. Epoxide hydrolase (EC 3.3.2.9)
   1-Nitronaphthalene-5,6-oxide + H2O <=> 1-Nitro-5,6-dihydroxy-dihydronaphthalene  (cytosol)
   Genes: ephM

4. Epoxide hydrolase (EC 3.3.2.9)
   Benzo[a]pyrene-7,8-oxide + H2O <=> Benzo[a]pyrene-7,8-diol  (cytosol)
   Genes: ephM

Subsystem: Metabolism of xenobiotics by cytochrome P450